# Valine, leucine and isoleucine degradation - Jeotgalibaca sp. MA1X17-3
KEGG pathway jem00280
Organism: Jeotgalibaca sp. MA1X17-3 (Prokaryotes > Bacteria > Bacilli > Jeotgalibaca)
Genes are placed on KEGG's reference pathway by orthology. The organism may not use every step.
Class: Metabolism > Amino acid metabolism

Reactions
  L-Leucine <=> 4-Methyl-2-oxopentanoate. L-Leucine + 2-Oxoglutarate <=> 4-Methyl-2-oxopentanoate + L-Glutamate (R01090, EC 2.6.1.42). Catalysed by branched-chain amino acid aminotransferase: LZ578_05660.
  (S)-3-Hydroxyisobutyrate <=> (S)-Methylmalonate semialdehyde. (S)-3-Hydroxyisobutyrate + NAD+ <=> (S)-Methylmalonate semialdehyde + NADH + H+ (R05066, EC 1.1.1.31). Catalysed by 3-hydroxyisobutyrate dehydrogenase: LZ578_09070.
  L-Valine <=> 3-Methyl-2-oxobutanoic acid. L-Valine + 2-Oxoglutarate <=> 3-Methyl-2-oxobutanoic acid + L-Glutamate (R01214, EC 2.6.1.42). Catalysed by branched-chain amino acid aminotransferase: LZ578_05660.
  L-Isoleucine <=> (S)-3-Methyl-2-oxopentanoic acid. L-Isoleucine + 2-Oxoglutarate <=> (S)-3-Methyl-2-oxopentanoic acid + L-Glutamate (R02199, EC 2.6.1.42). Catalysed by branched-chain amino acid aminotransferase: LZ578_05660.
